One subsystem of test (arendma/Crekapp), a genome-scale metabolic model of an organism or community that the file does not name: 28 reactions and 19 genes.

1. pyruvate synthase, EC 1.2.7.1
   CoA + 2 Oxidized ferredoxin + 3 H+ + Pyruvate → Acetyl-CoA + CO2 + 2 Reduced ferredoxin  (chloroplast)
   Genes: (A0A2K3E1V3 and A0A2K3CTD8) or (A0A2K3E1U7 and A0A2K3CTD8) or (A0A2K3E1V3 and Q2HZ22) or (A0A2K3E1U7 and Q2HZ22) or (A0A2K3E1V3 and Q2HZ21) or (A0A2K3E1U7 and Q2HZ21) or (A0A2K3E1V3 and Q2HZ24) or (A0A2K3E1U7 and Q2HZ24) or (A0A2K3E1V3 and Q2HZ23) or (A0A2K3E1U7 and Q2HZ23)

2. acetyl-CoA synthetase (No1)
   Acetate + ATP + CoA + 2.9551e-08 prot_A0A2K3E8I5 → Acetyl-CoA + AMP + Diphosphate  (cytosol)
   Genes: A0A2K3E8I5

3. Isocitrate dehydrogenase (NADP+), reversible, EC 1.1.1.42
   Isocitrate + NADP+ → 2-Oxoglutarate + CO2 + NADPH  (chloroplast)

4. Isocitrate dehydrogenase (NADP+), reversible (reversible), EC 1.1.1.42
   2-Oxoglutarate + CO2 + NADPH → Isocitrate + NADP+  (chloroplast)

5. malate dehydrogenase, flagellar (No1)
   H+ [flagellum] + NADH [flagellum] + Oxaloacetate [flagellum] + 6.101e-08 prot_A0A2K3D1P1 [cytosol] → L-Malate [flagellum] + NAD+ [flagellum]
   Genes: A0A2K3D1P1

6. malate dehydrogenase, flagellar (reversible) (No1)
   L-Malate [flagellum] + NAD+ [flagellum] + 3.6216e-06 prot_A0A2K3D1P1 [cytosol] → H+ [flagellum] + NADH [flagellum] + Oxaloacetate [flagellum]
   Genes: A0A2K3D1P1

7. malate dehydrogenase, chloroplast (arm)
   H+ + NADH + Oxaloacetate → pmet_MDHh  (chloroplast)
   Genes: P93106 or Q9FNS5

8. malate dehydrogenase, chloroplast (No1)
   pmet_MDHh [chloroplast] + 6.101e-08 prot_P93106 [cytosol] → L-Malate [chloroplast] + NAD+ [chloroplast]
   Genes: P93106

9. malate dehydrogenase, chloroplast (reversible) (arm)
   L-Malate + NAD+ → pmet_MDHh_REV  (chloroplast)
   Genes: P93106 or Q9FNS5

10. malate dehydrogenase, chloroplast (reversible) (No1)
   3.6216e-06 prot_P93106 [cytosol] + pmet_MDHh_REV [chloroplast] → H+ [chloroplast] + NADH [chloroplast] + Oxaloacetate [chloroplast]
   Genes: P93106

11. malate dehydrogenase, chloroplast (reversible) (No2)
   1.8275e-07 prot_Q9FNS5 [cytosol] + pmet_MDHh_REV [chloroplast] → H+ [chloroplast] + NADH [chloroplast] + Oxaloacetate [chloroplast]
   Genes: Q9FNS5

12. malate dehydrogenase, chloroplast (No2)
   1.8275e-07 prot_Q9FNS5 [cytosol] + pmet_MDHh [chloroplast] → L-Malate [chloroplast] + NAD+ [chloroplast]
   Genes: Q9FNS5

13. malate dehydrogenase, mitochondrial (No1)
   H+ [mitochondria] + NADH [mitochondria] + Oxaloacetate [mitochondria] + 6.101e-08 prot_A0A2K3E3Q0 [cytosol] → L-Malate [mitochondria] + NAD+ [mitochondria]
   Genes: A0A2K3E3Q0

14. malate dehydrogenase, mitochondrial (reversible) (No1)
   L-Malate [mitochondria] + NAD+ [mitochondria] + 3.6216e-06 prot_A0A2K3E3Q0 [cytosol] → H+ [mitochondria] + NADH [mitochondria] + Oxaloacetate [mitochondria]
   Genes: A0A2K3E3Q0

15. fumarate hydratase (reversible) (arm)
   L-Malate → pmet_FUMm_REV  (mitochondria)
   Genes: A0A2K3E604 or A8HYA9

16. fumarate hydratase (reversible) (No1)
   4.4803e-07 prot_A0A2K3E604 [cytosol] + pmet_FUMm_REV [mitochondria] → Fumarate [mitochondria] + H2O [mitochondria]
   Genes: A0A2K3E604

17. fumarate hydratase (arm)
   Fumarate + H2O → pmet_FUMm  (mitochondria)
   Genes: A0A2K3E604 or A8HYA9

18. fumarate hydratase (No1)
   pmet_FUMm [mitochondria] + 1.3603e-06 prot_A0A2K3E604 [cytosol] → L-Malate [mitochondria]
   Genes: A0A2K3E604

19. fumarate hydratase (No2)
   pmet_FUMm [mitochondria] + 1.3603e-06 prot_A8HYA9 [cytosol] → L-Malate [mitochondria]
   Genes: A8HYA9

20. fumarate hydratase (reversible) (No2)
   4.4803e-07 prot_A8HYA9 [cytosol] + pmet_FUMm_REV [mitochondria] → Fumarate [mitochondria] + H2O [mitochondria]
   Genes: A8HYA9

21. malate dehydrogenase (NAD) (No1)
   H+ [glyoxysome] + NADH [glyoxysome] + Oxaloacetate [glyoxysome] + 6.101e-08 prot_A8ICG9 [cytosol] → L-Malate [glyoxysome] + NAD+ [glyoxysome]
   Genes: A8ICG9

22. malate dehydrogenase (NAD) (reversible) (No1)
   L-Malate [glyoxysome] + NAD+ [glyoxysome] + 3.6216e-06 prot_A8ICG9 [cytosol] → H+ [glyoxysome] + NADH [glyoxysome] + Oxaloacetate [glyoxysome]
   Genes: A8ICG9

23. Aconitate hydratase, mitochondrial (No1)
   Citrate [mitochondria] + 5.2411e-05 prot_A0A2K3E7I5 [cytosol] → Isocitrate [mitochondria]
   Genes: A0A2K3E7I5

24. Aconitate hydratase, mitochondrial (reversible) (No1)
   Isocitrate [mitochondria] + 0.00025253 prot_A0A2K3E7I5 [cytosol] → Citrate [mitochondria]
   Genes: A0A2K3E7I5

25. isocitrate dehydrogenase (NADP) (No1)
   Isocitrate + NADP+ + 4.7646e-06 prot_A0A2K3DTT8 → 2-Oxoglutarate + CO2 + NADPH  (cytosol)
   Genes: A0A2K3DTT8

26. isocitrate dehydrogenase (NADP) (reversible) (No1)
   2-Oxoglutarate + CO2 + NADPH + 2.0129e-06 prot_A0A2K3DTT8 → Isocitrate + NADP+  (cytosol)
   Genes: A0A2K3DTT8

27. succinyl-CoA ligase (ADP-forming) (No1)
   ATP [mitochondria] + CoA [mitochondria] + H+ [mitochondria] + Succinate [mitochondria] + 3.9179e-06 prot_A8IQ05 [cytosol] + 3.9179e-06 prot_A8IWJ8 [cytosol] → ADP [mitochondria] + Phosphate [mitochondria] + Succinyl-CoA [mitochondria]
   Genes: A8IQ05 and A8IWJ8

28. succinyl-CoA ligase (ADP-forming) (reversible) (No1)
   ADP [mitochondria] + Phosphate [mitochondria] + Succinyl-CoA [mitochondria] + 1.382e-06 prot_A8IQ05 [cytosol] + 1.382e-06 prot_A8IWJ8 [cytosol] → ATP [mitochondria] + CoA [mitochondria] + H+ [mitochondria] + Succinate [mitochondria]
   Genes: A8IQ05 and A8IWJ8

Subsystem: CO2 fixation